Model Exported from COBRA Toolbox (emilpaulitz/PCM): Water-water cycle (part 155 of 206)
Organism: an organism or community that the file does not name
4779 reactions and 70 genes.

3576. photosystem II (PSII_h_EXP_4157), EC 1.10.3.9
   2 H2O, water [chloroplast] + 4 H+, proton [chloroplast] + 4 Photon [chloroplast] + 2 Plastoquinone-9 [chloroplast] + 0.00847227 prot_G00024 [chloroplast] + 0.00585607 prot_G00137 [chloroplast] + 0.00852701 prot_G00232 [chloroplast] + 0.0043989 prot_G00284 [chloroplast] + 0.00411388 prot_G00503 [chloroplast] + 0.00354605 prot_G00579 [chloroplast] + 0.0105973 prot_G00800 [chloroplast] + 0.00334461 prot_G00816 [chloroplast] + 0.00747528 prot_G01199 [chloroplast] + 0.0118793 prot_G01575 [chloroplast] + 0.0170967 prot_G01639 [chloroplast] + 0.0033811 prot_G01684 [chloroplast] + 0.0266649 prot_G01698 [chloroplast] + 0.0144323 prot_P56761 [chloroplast] + 0.00342562 prot_P56779 [chloroplast] + 0.00150243 prot_P56781 [chloroplast] + 0.0025454 prot_P56782 [chloroplast] + 0.00239724 prot_P56790 [chloroplast] + 0.00163125 prot_P60129 [chloroplast] + 0.00139477 prot_P61839 [chloroplast] + 0.00161446 prot_P62095 [chloroplast] + 0.00152104 prot_P62100 [chloroplast] + 0.00138054 prot_P62109 [chloroplast] + 0.00172321 prot_P62113 [chloroplast] -> O2, oxygen [chloroplast] + 4 H+, proton [thylakoidLumen] + 2 Plastoquinol-9 [chloroplast]
   Genes: ATTanz_1_CG10110 and ATTanz_1_CG10540 and ATTanz_1_CG10930 and ATTanz_1_CG11570 and ATTanz_1_1G15490 and ATTanz_1_1G42390 and ATTanz_1_1G59910 and ATTanz_1_1G70640 and ATTanz_1_2G14190 and ATTanz_1_2G29960 and ATTanz_1_3G30260 and ATTanz_1_3G46540 and ATTanz_1_4G14150 and AtCg00070 and AtCg00080 and AtCg00220 and AtCg00270 and AtCg00300 and AtCg00550 and AtCg00560 and AtCg00570 and AtCg00580 and AtCg00690 and AtCg00700

3577. photosystem II (PSII_h_EXP_4158), EC 1.10.3.9
   2 H2O, water [chloroplast] + 4 H+, proton [chloroplast] + 4 Photon [chloroplast] + 2 Plastoquinone-9 [chloroplast] + 0.00847227 prot_G00024 [chloroplast] + 0.00585607 prot_G00137 [chloroplast] + 0.00852701 prot_G00232 [chloroplast] + 0.0043989 prot_G00284 [chloroplast] + 0.00411388 prot_G00503 [chloroplast] + 0.00354605 prot_G00579 [chloroplast] + 0.0105973 prot_G00800 [chloroplast] + 0.00334461 prot_G00816 [chloroplast] + 0.00747528 prot_G01199 [chloroplast] + 0.0118793 prot_G01575 [chloroplast] + 0.0033811 prot_G01664 [chloroplast] + 0.0167511 prot_G01767 [chloroplast] + 0.014829 prot_G01779 [chloroplast] + 0.0144323 prot_P56761 [chloroplast] + 0.00342562 prot_P56779 [chloroplast] + 0.00150243 prot_P56781 [chloroplast] + 0.0025454 prot_P56782 [chloroplast] + 0.00239724 prot_P56790 [chloroplast] + 0.00163125 prot_P60129 [chloroplast] + 0.00139477 prot_P61839 [chloroplast] + 0.00161446 prot_P62095 [chloroplast] + 0.00152104 prot_P62100 [chloroplast] + 0.00138054 prot_P62109 [chloroplast] + 0.00172321 prot_P62113 [chloroplast] -> O2, oxygen [chloroplast] + 4 H+, proton [thylakoidLumen] + 2 Plastoquinol-9 [chloroplast]
   Genes: ATTanz_1_CG10110 and ATTanz_1_CG10430 and ATTanz_1_CG11260 and ATTanz_1_CG11350 and ATTanz_1_1G15490 and ATTanz_1_1G42390 and ATTanz_1_1G59910 and ATTanz_1_1G70640 and ATTanz_1_2G14190 and ATTanz_1_2G29960 and ATTanz_1_3G30260 and ATTanz_1_3G46540 and ATTanz_1_4G14150 and AtCg00070 and AtCg00080 and AtCg00220 and AtCg00270 and AtCg00300 and AtCg00550 and AtCg00560 and AtCg00570 and AtCg00580 and AtCg00690 and AtCg00700

3578. photosystem II (PSII_h_EXP_4159), EC 1.10.3.9
   2 H2O, water [chloroplast] + 4 H+, proton [chloroplast] + 4 Photon [chloroplast] + 2 Plastoquinone-9 [chloroplast] + 0.00847227 prot_G00024 [chloroplast] + 0.00585607 prot_G00137 [chloroplast] + 0.00852701 prot_G00232 [chloroplast] + 0.0043989 prot_G00284 [chloroplast] + 0.00411388 prot_G00503 [chloroplast] + 0.00354605 prot_G00579 [chloroplast] + 0.0105973 prot_G00800 [chloroplast] + 0.00334461 prot_G00816 [chloroplast] + 0.00747528 prot_G01199 [chloroplast] + 0.0118793 prot_G01575 [chloroplast] + 0.0170967 prot_G01673 [chloroplast] + 0.0033811 prot_G01765 [chloroplast] + 0.014829 prot_G01779 [chloroplast] + 0.0144323 prot_P56761 [chloroplast] + 0.00342562 prot_P56779 [chloroplast] + 0.00150243 prot_P56781 [chloroplast] + 0.0025454 prot_P56782 [chloroplast] + 0.00239724 prot_P56790 [chloroplast] + 0.00163125 prot_P60129 [chloroplast] + 0.00139477 prot_P61839 [chloroplast] + 0.00161446 prot_P62095 [chloroplast] + 0.00152104 prot_P62100 [chloroplast] + 0.00138054 prot_P62109 [chloroplast] + 0.00172321 prot_P62113 [chloroplast] -> O2, oxygen [chloroplast] + 4 H+, proton [thylakoidLumen] + 2 Plastoquinol-9 [chloroplast]
   Genes: ATTanz_1_CG10110 and ATTanz_1_CG10430 and ATTanz_1_CG11250 and ATTanz_1_CG11360 and ATTanz_1_1G15490 and ATTanz_1_1G42390 and ATTanz_1_1G59910 and ATTanz_1_1G70640 and ATTanz_1_2G14190 and ATTanz_1_2G29960 and ATTanz_1_3G30260 and ATTanz_1_3G46540 and ATTanz_1_4G14150 and AtCg00070 and AtCg00080 and AtCg00220 and AtCg00270 and AtCg00300 and AtCg00550 and AtCg00560 and AtCg00570 and AtCg00580 and AtCg00690 and AtCg00700

3579. photosystem II (PSII_h_EXP_416), EC 1.10.3.9
   2 H2O, water [chloroplast] + 4 H+, proton [chloroplast] + 4 Photon [chloroplast] + 2 Plastoquinone-9 [chloroplast] + 0.00847227 prot_G00024 [chloroplast] + 0.00585607 prot_G00137 [chloroplast] + 0.00852701 prot_G00232 [chloroplast] + 0.0043989 prot_G00284 [chloroplast] + 0.00411388 prot_G00503 [chloroplast] + 0.00354605 prot_G00579 [chloroplast] + 0.00334461 prot_G00816 [chloroplast] + 0.00721216 prot_G01079 [chloroplast] + 0.0106338 prot_G01365 [chloroplast] + 0.0118793 prot_G01575 [chloroplast] + 0.0033811 prot_G01684 [chloroplast] + 0.0266649 prot_G01698 [chloroplast] + 0.0170967 prot_G01717 [chloroplast] + 0.0144323 prot_P56761 [chloroplast] + 0.00342562 prot_P56779 [chloroplast] + 0.00150243 prot_P56781 [chloroplast] + 0.0025454 prot_P56782 [chloroplast] + 0.00239724 prot_P56790 [chloroplast] + 0.00163125 prot_P60129 [chloroplast] + 0.00139477 prot_P61839 [chloroplast] + 0.00161446 prot_P62095 [chloroplast] + 0.00152104 prot_P62100 [chloroplast] + 0.00138054 prot_P62109 [chloroplast] + 0.00172321 prot_P62113 [chloroplast] -> O2, oxygen [chloroplast] + 4 H+, proton [thylakoidLumen] + 2 Plastoquinol-9 [chloroplast]
   Genes: ATTanz_1_CG10110 and ATTanz_1_CG10540 and ATTanz_1_CG11150 and ATTanz_1_CG11570 and ATTanz_1_1G15490 and ATTanz_1_1G42390 and ATTanz_1_1G59910 and ATTanz_1_1G70640 and ATTanz_1_2G14190 and ATTanz_1_2G29960 and ATTanz_1_3G30260 and ATTanz_1_4G28350 and ATTanz_1_5G66040 and AtCg00070 and AtCg00080 and AtCg00220 and AtCg00270 and AtCg00300 and AtCg00550 and AtCg00560 and AtCg00570 and AtCg00580 and AtCg00690 and AtCg00700

3580. photosystem II (PSII_h_EXP_4160), EC 1.10.3.9
   2 H2O, water [chloroplast] + 4 H+, proton [chloroplast] + 4 Photon [chloroplast] + 2 Plastoquinone-9 [chloroplast] + 0.00847227 prot_G00024 [chloroplast] + 0.00585607 prot_G00137 [chloroplast] + 0.00852701 prot_G00232 [chloroplast] + 0.0043989 prot_G00284 [chloroplast] + 0.00411388 prot_G00503 [chloroplast] + 0.00354605 prot_G00579 [chloroplast] + 0.0105973 prot_G00800 [chloroplast] + 0.00334461 prot_G00816 [chloroplast] + 0.00747528 prot_G01199 [chloroplast] + 0.0118793 prot_G01575 [chloroplast] + 0.0170967 prot_G01731 [chloroplast] + 0.0033811 prot_G01740 [chloroplast] + 0.014829 prot_G01779 [chloroplast] + 0.0144323 prot_P56761 [chloroplast] + 0.00342562 prot_P56779 [chloroplast] + 0.00150243 prot_P56781 [chloroplast] + 0.0025454 prot_P56782 [chloroplast] + 0.00239724 prot_P56790 [chloroplast] + 0.00163125 prot_P60129 [chloroplast] + 0.00139477 prot_P61839 [chloroplast] + 0.00161446 prot_P62095 [chloroplast] + 0.00152104 prot_P62100 [chloroplast] + 0.00138054 prot_P62109 [chloroplast] + 0.00172321 prot_P62113 [chloroplast] -> O2, oxygen [chloroplast] + 4 H+, proton [thylakoidLumen] + 2 Plastoquinol-9 [chloroplast]
   Genes: ATTanz_1_CG10110 and ATTanz_1_CG10430 and ATTanz_1_CG11160 and ATTanz_1_CG11450 and ATTanz_1_1G15490 and ATTanz_1_1G42390 and ATTanz_1_1G59910 and ATTanz_1_1G70640 and ATTanz_1_2G14190 and ATTanz_1_2G29960 and ATTanz_1_3G30260 and ATTanz_1_3G46540 and ATTanz_1_4G14150 and AtCg00070 and AtCg00080 and AtCg00220 and AtCg00270 and AtCg00300 and AtCg00550 and AtCg00560 and AtCg00570 and AtCg00580 and AtCg00690 and AtCg00700

3581. photosystem II (PSII_h_EXP_4161), EC 1.10.3.9
   2 H2O, water [chloroplast] + 4 H+, proton [chloroplast] + 4 Photon [chloroplast] + 2 Plastoquinone-9 [chloroplast] + 0.00847227 prot_G00024 [chloroplast] + 0.00585607 prot_G00137 [chloroplast] + 0.00852701 prot_G00232 [chloroplast] + 0.0043989 prot_G00284 [chloroplast] + 0.00411388 prot_G00503 [chloroplast] + 0.00354605 prot_G00579 [chloroplast] + 0.0105973 prot_G00800 [chloroplast] + 0.00334461 prot_G00816 [chloroplast] + 0.00747528 prot_G01199 [chloroplast] + 0.0118793 prot_G01575 [chloroplast] + 0.0170967 prot_G01717 [chloroplast] + 0.0033811 prot_G01722 [chloroplast] + 0.014829 prot_G01779 [chloroplast] + 0.0144323 prot_P56761 [chloroplast] + 0.00342562 prot_P56779 [chloroplast] + 0.00150243 prot_P56781 [chloroplast] + 0.0025454 prot_P56782 [chloroplast] + 0.00239724 prot_P56790 [chloroplast] + 0.00163125 prot_P60129 [chloroplast] + 0.00139477 prot_P61839 [chloroplast] + 0.00161446 prot_P62095 [chloroplast] + 0.00152104 prot_P62100 [chloroplast] + 0.00138054 prot_P62109 [chloroplast] + 0.00172321 prot_P62113 [chloroplast] -> O2, oxygen [chloroplast] + 4 H+, proton [thylakoidLumen] + 2 Plastoquinol-9 [chloroplast]
   Genes: ATTanz_1_CG10110 and ATTanz_1_CG10430 and ATTanz_1_CG11150 and ATTanz_1_CG11460 and ATTanz_1_1G15490 and ATTanz_1_1G42390 and ATTanz_1_1G59910 and ATTanz_1_1G70640 and ATTanz_1_2G14190 and ATTanz_1_2G29960 and ATTanz_1_3G30260 and ATTanz_1_3G46540 and ATTanz_1_4G14150 and AtCg00070 and AtCg00080 and AtCg00220 and AtCg00270 and AtCg00300 and AtCg00550 and AtCg00560 and AtCg00570 and AtCg00580 and AtCg00690 and AtCg00700

3582. photosystem II (PSII_h_EXP_4162), EC 1.10.3.9
   2 H2O, water [chloroplast] + 4 H+, proton [chloroplast] + 4 Photon [chloroplast] + 2 Plastoquinone-9 [chloroplast] + 0.00847227 prot_G00024 [chloroplast] + 0.00585607 prot_G00137 [chloroplast] + 0.00852701 prot_G00232 [chloroplast] + 0.0043989 prot_G00284 [chloroplast] + 0.00411388 prot_G00503 [chloroplast] + 0.00354605 prot_G00579 [chloroplast] + 0.0105973 prot_G00800 [chloroplast] + 0.00334461 prot_G00816 [chloroplast] + 0.00747528 prot_G01199 [chloroplast] + 0.0266649 prot_G01619 [chloroplast] + 0.0033811 prot_G01664 [chloroplast] + 0.0118793 prot_G01726 [chloroplast] + 0.0167511 prot_G01767 [chloroplast] + 0.0144323 prot_P56761 [chloroplast] + 0.00342562 prot_P56779 [chloroplast] + 0.00150243 prot_P56781 [chloroplast] + 0.0025454 prot_P56782 [chloroplast] + 0.00239724 prot_P56790 [chloroplast] + 0.00163125 prot_P60129 [chloroplast] + 0.00139477 prot_P61839 [chloroplast] + 0.00161446 prot_P62095 [chloroplast] + 0.00152104 prot_P62100 [chloroplast] + 0.00138054 prot_P62109 [chloroplast] + 0.00172321 prot_P62113 [chloroplast] -> O2, oxygen [chloroplast] + 4 H+, proton [thylakoidLumen] + 2 Plastoquinol-9 [chloroplast]
   Genes: ATTanz_1_CG10040 and ATTanz_1_CG10500 and ATTanz_1_CG11260 and ATTanz_1_CG11350 and ATTanz_1_1G15490 and ATTanz_1_1G42390 and ATTanz_1_1G59910 and ATTanz_1_1G70640 and ATTanz_1_2G14190 and ATTanz_1_2G29960 and ATTanz_1_3G30260 and ATTanz_1_3G46540 and ATTanz_1_4G14150 and AtCg00070 and AtCg00080 and AtCg00220 and AtCg00270 and AtCg00300 and AtCg00550 and AtCg00560 and AtCg00570 and AtCg00580 and AtCg00690 and AtCg00700

3583. photosystem II (PSII_h_EXP_4163), EC 1.10.3.9
   2 H2O, water [chloroplast] + 4 H+, proton [chloroplast] + 4 Photon [chloroplast] + 2 Plastoquinone-9 [chloroplast] + 0.00847227 prot_G00024 [chloroplast] + 0.00585607 prot_G00137 [chloroplast] + 0.00852701 prot_G00232 [chloroplast] + 0.0043989 prot_G00284 [chloroplast] + 0.00411388 prot_G00503 [chloroplast] + 0.00354605 prot_G00579 [chloroplast] + 0.0105973 prot_G00800 [chloroplast] + 0.00334461 prot_G00816 [chloroplast] + 0.00747528 prot_G01199 [chloroplast] + 0.0266649 prot_G01619 [chloroplast] + 0.0170967 prot_G01673 [chloroplast] + 0.0118793 prot_G01726 [chloroplast] + 0.0033811 prot_G01765 [chloroplast] + 0.0144323 prot_P56761 [chloroplast] + 0.00342562 prot_P56779 [chloroplast] + 0.00150243 prot_P56781 [chloroplast] + 0.0025454 prot_P56782 [chloroplast] + 0.00239724 prot_P56790 [chloroplast] + 0.00163125 prot_P60129 [chloroplast] + 0.00139477 prot_P61839 [chloroplast] + 0.00161446 prot_P62095 [chloroplast] + 0.00152104 prot_P62100 [chloroplast] + 0.00138054 prot_P62109 [chloroplast] + 0.00172321 prot_P62113 [chloroplast] -> O2, oxygen [chloroplast] + 4 H+, proton [thylakoidLumen] + 2 Plastoquinol-9 [chloroplast]
   Genes: ATTanz_1_CG10040 and ATTanz_1_CG10500 and ATTanz_1_CG11250 and ATTanz_1_CG11360 and ATTanz_1_1G15490 and ATTanz_1_1G42390 and ATTanz_1_1G59910 and ATTanz_1_1G70640 and ATTanz_1_2G14190 and ATTanz_1_2G29960 and ATTanz_1_3G30260 and ATTanz_1_3G46540 and ATTanz_1_4G14150 and AtCg00070 and AtCg00080 and AtCg00220 and AtCg00270 and AtCg00300 and AtCg00550 and AtCg00560 and AtCg00570 and AtCg00580 and AtCg00690 and AtCg00700

3584. photosystem II (PSII_h_EXP_4164), EC 1.10.3.9
   2 H2O, water [chloroplast] + 4 H+, proton [chloroplast] + 4 Photon [chloroplast] + 2 Plastoquinone-9 [chloroplast] + 0.00847227 prot_G00024 [chloroplast] + 0.00585607 prot_G00137 [chloroplast] + 0.00852701 prot_G00232 [chloroplast] + 0.0043989 prot_G00284 [chloroplast] + 0.00411388 prot_G00503 [chloroplast] + 0.00354605 prot_G00579 [chloroplast] + 0.0105973 prot_G00800 [chloroplast] + 0.00334461 prot_G00816 [chloroplast] + 0.00747528 prot_G01199 [chloroplast] + 0.0266649 prot_G01619 [chloroplast] + 0.0118793 prot_G01726 [chloroplast] + 0.0170967 prot_G01731 [chloroplast] + 0.0033811 prot_G01740 [chloroplast] + 0.0144323 prot_P56761 [chloroplast] + 0.00342562 prot_P56779 [chloroplast] + 0.00150243 prot_P56781 [chloroplast] + 0.0025454 prot_P56782 [chloroplast] + 0.00239724 prot_P56790 [chloroplast] + 0.00163125 prot_P60129 [chloroplast] + 0.00139477 prot_P61839 [chloroplast] + 0.00161446 prot_P62095 [chloroplast] + 0.00152104 prot_P62100 [chloroplast] + 0.00138054 prot_P62109 [chloroplast] + 0.00172321 prot_P62113 [chloroplast] -> O2, oxygen [chloroplast] + 4 H+, proton [thylakoidLumen] + 2 Plastoquinol-9 [chloroplast]
   Genes: ATTanz_1_CG10040 and ATTanz_1_CG10500 and ATTanz_1_CG11160 and ATTanz_1_CG11450 and ATTanz_1_1G15490 and ATTanz_1_1G42390 and ATTanz_1_1G59910 and ATTanz_1_1G70640 and ATTanz_1_2G14190 and ATTanz_1_2G29960 and ATTanz_1_3G30260 and ATTanz_1_3G46540 and ATTanz_1_4G14150 and AtCg00070 and AtCg00080 and AtCg00220 and AtCg00270 and AtCg00300 and AtCg00550 and AtCg00560 and AtCg00570 and AtCg00580 and AtCg00690 and AtCg00700

3585. photosystem II (PSII_h_EXP_4165), EC 1.10.3.9
   2 H2O, water [chloroplast] + 4 H+, proton [chloroplast] + 4 Photon [chloroplast] + 2 Plastoquinone-9 [chloroplast] + 0.00847227 prot_G00024 [chloroplast] + 0.00585607 prot_G00137 [chloroplast] + 0.00852701 prot_G00232 [chloroplast] + 0.0043989 prot_G00284 [chloroplast] + 0.00411388 prot_G00503 [chloroplast] + 0.00354605 prot_G00579 [chloroplast] + 0.0105973 prot_G00800 [chloroplast] + 0.00334461 prot_G00816 [chloroplast] + 0.00747528 prot_G01199 [chloroplast] + 0.0266649 prot_G01619 [chloroplast] + 0.0170967 prot_G01717 [chloroplast] + 0.0033811 prot_G01722 [chloroplast] + 0.0118793 prot_G01726 [chloroplast] + 0.0144323 prot_P56761 [chloroplast] + 0.00342562 prot_P56779 [chloroplast] + 0.00150243 prot_P56781 [chloroplast] + 0.0025454 prot_P56782 [chloroplast] + 0.00239724 prot_P56790 [chloroplast] + 0.00163125 prot_P60129 [chloroplast] + 0.00139477 prot_P61839 [chloroplast] + 0.00161446 prot_P62095 [chloroplast] + 0.00152104 prot_P62100 [chloroplast] + 0.00138054 prot_P62109 [chloroplast] + 0.00172321 prot_P62113 [chloroplast] -> O2, oxygen [chloroplast] + 4 H+, proton [thylakoidLumen] + 2 Plastoquinol-9 [chloroplast]
   Genes: ATTanz_1_CG10040 and ATTanz_1_CG10500 and ATTanz_1_CG11150 and ATTanz_1_CG11460 and ATTanz_1_1G15490 and ATTanz_1_1G42390 and ATTanz_1_1G59910 and ATTanz_1_1G70640 and ATTanz_1_2G14190 and ATTanz_1_2G29960 and ATTanz_1_3G30260 and ATTanz_1_3G46540 and ATTanz_1_4G14150 and AtCg00070 and AtCg00080 and AtCg00220 and AtCg00270 and AtCg00300 and AtCg00550 and AtCg00560 and AtCg00570 and AtCg00580 and AtCg00690 and AtCg00700

3586. photosystem II (PSII_h_EXP_4166), EC 1.10.3.9
   2 H2O, water [chloroplast] + 4 H+, proton [chloroplast] + 4 Photon [chloroplast] + 2 Plastoquinone-9 [chloroplast] + 0.00847227 prot_G00024 [chloroplast] + 0.00585607 prot_G00137 [chloroplast] + 0.00852701 prot_G00232 [chloroplast] + 0.0043989 prot_G00284 [chloroplast] + 0.00411388 prot_G00503 [chloroplast] + 0.00354605 prot_G00579 [chloroplast] + 0.0105973 prot_G00800 [chloroplast] + 0.00334461 prot_G00816 [chloroplast] + 0.00747528 prot_G01199 [chloroplast] + 0.0106965 prot_G01588 [chloroplast] + 0.0033811 prot_G01636 [chloroplast] + 0.0266649 prot_G01696 [chloroplast] + 0.0170967 prot_G01717 [chloroplast] + 0.0144323 prot_P56761 [chloroplast] + 0.00342562 prot_P56779 [chloroplast] + 0.00150243 prot_P56781 [chloroplast] + 0.0025454 prot_P56782 [chloroplast] + 0.00239724 prot_P56790 [chloroplast] + 0.00163125 prot_P60129 [chloroplast] + 0.00139477 prot_P61839 [chloroplast] + 0.00161446 prot_P62095 [chloroplast] + 0.00152104 prot_P62100 [chloroplast] + 0.00138054 prot_P62109 [chloroplast] + 0.00172321 prot_P62113 [chloroplast] -> O2, oxygen [chloroplast] + 4 H+, proton [thylakoidLumen] + 2 Plastoquinol-9 [chloroplast]
   Genes: ATTanz_1_CG10360 and ATTanz_1_CG10590 and ATTanz_1_CG11040 and ATTanz_1_CG11150 and ATTanz_1_1G15490 and ATTanz_1_1G42390 and ATTanz_1_1G59910 and ATTanz_1_1G70640 and ATTanz_1_2G14190 and ATTanz_1_2G29960 and ATTanz_1_3G30260 and ATTanz_1_3G46540 and ATTanz_1_4G14150 and AtCg00070 and AtCg00080 and AtCg00220 and AtCg00270 and AtCg00300 and AtCg00550 and AtCg00560 and AtCg00570 and AtCg00580 and AtCg00690 and AtCg00700

3587. photosystem II (PSII_h_EXP_4167), EC 1.10.3.9
   2 H2O, water [chloroplast] + 4 H+, proton [chloroplast] + 4 Photon [chloroplast] + 2 Plastoquinone-9 [chloroplast] + 0.00847227 prot_G00024 [chloroplast] + 0.00585607 prot_G00137 [chloroplast] + 0.00852701 prot_G00232 [chloroplast] + 0.0043989 prot_G00284 [chloroplast] + 0.00411388 prot_G00503 [chloroplast] + 0.00354605 prot_G00579 [chloroplast] + 0.0105973 prot_G00800 [chloroplast] + 0.00334461 prot_G00816 [chloroplast] + 0.00747528 prot_G01199 [chloroplast] + 0.0106965 prot_G01588 [chloroplast] + 0.0170967 prot_G01601 [chloroplast] + 0.0266649 prot_G01696 [chloroplast] + 0.0033811 prot_G01740 [chloroplast] + 0.0144323 prot_P56761 [chloroplast] + 0.00342562 prot_P56779 [chloroplast] + 0.00150243 prot_P56781 [chloroplast] + 0.0025454 prot_P56782 [chloroplast] + 0.00239724 prot_P56790 [chloroplast] + 0.00163125 prot_P60129 [chloroplast] + 0.00139477 prot_P61839 [chloroplast] + 0.00161446 prot_P62095 [chloroplast] + 0.00152104 prot_P62100 [chloroplast] + 0.00138054 prot_P62109 [chloroplast] + 0.00172321 prot_P62113 [chloroplast] -> O2, oxygen [chloroplast] + 4 H+, proton [thylakoidLumen] + 2 Plastoquinol-9 [chloroplast]
   Genes: ATTanz_1_CG10360 and ATTanz_1_CG10590 and ATTanz_1_CG11030 and ATTanz_1_CG11160 and ATTanz_1_1G15490 and ATTanz_1_1G42390 and ATTanz_1_1G59910 and ATTanz_1_1G70640 and ATTanz_1_2G14190 and ATTanz_1_2G29960 and ATTanz_1_3G30260 and ATTanz_1_3G46540 and ATTanz_1_4G14150 and AtCg00070 and AtCg00080 and AtCg00220 and AtCg00270 and AtCg00300 and AtCg00550 and AtCg00560 and AtCg00570 and AtCg00580 and AtCg00690 and AtCg00700

3588. photosystem II (PSII_h_EXP_4168), EC 1.10.3.9
   2 H2O, water [chloroplast] + 4 H+, proton [chloroplast] + 4 Photon [chloroplast] + 2 Plastoquinone-9 [chloroplast] + 0.00847227 prot_G00024 [chloroplast] + 0.00585607 prot_G00137 [chloroplast] + 0.00852701 prot_G00232 [chloroplast] + 0.0043989 prot_G00284 [chloroplast] + 0.00411388 prot_G00503 [chloroplast] + 0.00354605 prot_G00579 [chloroplast] + 0.0105973 prot_G00800 [chloroplast] + 0.00334461 prot_G00816 [chloroplast] + 0.00747528 prot_G01199 [chloroplast] + 0.0033811 prot_G01568 [chloroplast] + 0.0106965 prot_G01588 [chloroplast] + 0.0170967 prot_G01673 [chloroplast] + 0.0266649 prot_G01696 [chloroplast] + 0.0144323 prot_P56761 [chloroplast] + 0.00342562 prot_P56779 [chloroplast] + 0.00150243 prot_P56781 [chloroplast] + 0.0025454 prot_P56782 [chloroplast] + 0.00239724 prot_P56790 [chloroplast] + 0.00163125 prot_P60129 [chloroplast] + 0.00139477 prot_P61839 [chloroplast] + 0.00161446 prot_P62095 [chloroplast] + 0.00152104 prot_P62100 [chloroplast] + 0.00138054 prot_P62109 [chloroplast] + 0.00172321 prot_P62113 [chloroplast] -> O2, oxygen [chloroplast] + 4 H+, proton [thylakoidLumen] + 2 Plastoquinol-9 [chloroplast]
   Genes: ATTanz_1_CG10360 and ATTanz_1_CG10590 and ATTanz_1_CG10940 and ATTanz_1_CG11250 and ATTanz_1_1G15490 and ATTanz_1_1G42390 and ATTanz_1_1G59910 and ATTanz_1_1G70640 and ATTanz_1_2G14190 and ATTanz_1_2G29960 and ATTanz_1_3G30260 and ATTanz_1_3G46540 and ATTanz_1_4G14150 and AtCg00070 and AtCg00080 and AtCg00220 and AtCg00270 and AtCg00300 and AtCg00550 and AtCg00560 and AtCg00570 and AtCg00580 and AtCg00690 and AtCg00700

3589. photosystem II (PSII_h_EXP_4169), EC 1.10.3.9
   2 H2O, water [chloroplast] + 4 H+, proton [chloroplast] + 4 Photon [chloroplast] + 2 Plastoquinone-9 [chloroplast] + 0.00847227 prot_G00024 [chloroplast] + 0.00585607 prot_G00137 [chloroplast] + 0.00852701 prot_G00232 [chloroplast] + 0.0043989 prot_G00284 [chloroplast] + 0.00411388 prot_G00503 [chloroplast] + 0.00354605 prot_G00579 [chloroplast] + 0.0105973 prot_G00800 [chloroplast] + 0.00334461 prot_G00816 [chloroplast] + 0.00747528 prot_G01199 [chloroplast] + 0.0106965 prot_G01588 [chloroplast] + 0.0170967 prot_G01639 [chloroplast] + 0.0033811 prot_G01664 [chloroplast] + 0.0266649 prot_G01696 [chloroplast] + 0.0144323 prot_P56761 [chloroplast] + 0.00342562 prot_P56779 [chloroplast] + 0.00150243 prot_P56781 [chloroplast] + 0.0025454 prot_P56782 [chloroplast] + 0.00239724 prot_P56790 [chloroplast] + 0.00163125 prot_P60129 [chloroplast] + 0.00139477 prot_P61839 [chloroplast] + 0.00161446 prot_P62095 [chloroplast] + 0.00152104 prot_P62100 [chloroplast] + 0.00138054 prot_P62109 [chloroplast] + 0.00172321 prot_P62113 [chloroplast] -> O2, oxygen [chloroplast] + 4 H+, proton [thylakoidLumen] + 2 Plastoquinol-9 [chloroplast]
   Genes: ATTanz_1_CG10360 and ATTanz_1_CG10590 and ATTanz_1_CG10930 and ATTanz_1_CG11260 and ATTanz_1_1G15490 and ATTanz_1_1G42390 and ATTanz_1_1G59910 and ATTanz_1_1G70640 and ATTanz_1_2G14190 and ATTanz_1_2G29960 and ATTanz_1_3G30260 and ATTanz_1_3G46540 and ATTanz_1_4G14150 and AtCg00070 and AtCg00080 and AtCg00220 and AtCg00270 and AtCg00300 and AtCg00550 and AtCg00560 and AtCg00570 and AtCg00580 and AtCg00690 and AtCg00700

3590. photosystem II (PSII_h_EXP_417), EC 1.10.3.9
   2 H2O, water [chloroplast] + 4 H+, proton [chloroplast] + 4 Photon [chloroplast] + 2 Plastoquinone-9 [chloroplast] + 0.00847227 prot_G00024 [chloroplast] + 0.00585607 prot_G00137 [chloroplast] + 0.00852701 prot_G00232 [chloroplast] + 0.0043989 prot_G00284 [chloroplast] + 0.00411388 prot_G00503 [chloroplast] + 0.00354605 prot_G00579 [chloroplast] + 0.00334461 prot_G00816 [chloroplast] + 0.00721216 prot_G01079 [chloroplast] + 0.0106338 prot_G01365 [chloroplast] + 0.0106965 prot_G01588 [chloroplast] + 0.0170967 prot_G01673 [chloroplast] + 0.0266649 prot_G01696 [chloroplast] + 0.0033811 prot_G01740 [chloroplast] + 0.0144323 prot_P56761 [chloroplast] + 0.00342562 prot_P56779 [chloroplast] + 0.00150243 prot_P56781 [chloroplast] + 0.0025454 prot_P56782 [chloroplast] + 0.00239724 prot_P56790 [chloroplast] + 0.00163125 prot_P60129 [chloroplast] + 0.00139477 prot_P61839 [chloroplast] + 0.00161446 prot_P62095 [chloroplast] + 0.00152104 prot_P62100 [chloroplast] + 0.00138054 prot_P62109 [chloroplast] + 0.00172321 prot_P62113 [chloroplast] -> O2, oxygen [chloroplast] + 4 H+, proton [thylakoidLumen] + 2 Plastoquinol-9 [chloroplast]
   Genes: ATTanz_1_CG10360 and ATTanz_1_CG10590 and ATTanz_1_CG11160 and ATTanz_1_CG11250 and ATTanz_1_1G15490 and ATTanz_1_1G42390 and ATTanz_1_1G59910 and ATTanz_1_1G70640 and ATTanz_1_2G14190 and ATTanz_1_2G29960 and ATTanz_1_3G30260 and ATTanz_1_4G28350 and ATTanz_1_5G66040 and AtCg00070 and AtCg00080 and AtCg00220 and AtCg00270 and AtCg00300 and AtCg00550 and AtCg00560 and AtCg00570 and AtCg00580 and AtCg00690 and AtCg00700

3591. photosystem II (PSII_h_EXP_4170), EC 1.10.3.9
   2 H2O, water [chloroplast] + 4 H+, proton [chloroplast] + 4 Photon [chloroplast] + 2 Plastoquinone-9 [chloroplast] + 0.00847227 prot_G00024 [chloroplast] + 0.00585607 prot_G00137 [chloroplast] + 0.00852701 prot_G00232 [chloroplast] + 0.0043989 prot_G00284 [chloroplast] + 0.00411388 prot_G00503 [chloroplast] + 0.00354605 prot_G00579 [chloroplast] + 0.0105973 prot_G00800 [chloroplast] + 0.00334461 prot_G00816 [chloroplast] + 0.00747528 prot_G01199 [chloroplast] + 0.0162694 prot_G01576 [chloroplast] + 0.0106965 prot_G01588 [chloroplast] + 0.0266649 prot_G01696 [chloroplast] + 0.0033811 prot_G01722 [chloroplast] + 0.0144323 prot_P56761 [chloroplast] + 0.00342562 prot_P56779 [chloroplast] + 0.00150243 prot_P56781 [chloroplast] + 0.0025454 prot_P56782 [chloroplast] + 0.00239724 prot_P56790 [chloroplast] + 0.00163125 prot_P60129 [chloroplast] + 0.00139477 prot_P61839 [chloroplast] + 0.00161446 prot_P62095 [chloroplast] + 0.00152104 prot_P62100 [chloroplast] + 0.00138054 prot_P62109 [chloroplast] + 0.00172321 prot_P62113 [chloroplast] -> O2, oxygen [chloroplast] + 4 H+, proton [thylakoidLumen] + 2 Plastoquinol-9 [chloroplast]
   Genes: ATTanz_1_CG10360 and ATTanz_1_CG10590 and ATTanz_1_CG10730 and ATTanz_1_CG11460 and ATTanz_1_1G15490 and ATTanz_1_1G42390 and ATTanz_1_1G59910 and ATTanz_1_1G70640 and ATTanz_1_2G14190 and ATTanz_1_2G29960 and ATTanz_1_3G30260 and ATTanz_1_3G46540 and ATTanz_1_4G14150 and AtCg00070 and AtCg00080 and AtCg00220 and AtCg00270 and AtCg00300 and AtCg00550 and AtCg00560 and AtCg00570 and AtCg00580 and AtCg00690 and AtCg00700

3592. photosystem II (PSII_h_EXP_4171), EC 1.10.3.9
   2 H2O, water [chloroplast] + 4 H+, proton [chloroplast] + 4 Photon [chloroplast] + 2 Plastoquinone-9 [chloroplast] + 0.00847227 prot_G00024 [chloroplast] + 0.00585607 prot_G00137 [chloroplast] + 0.00852701 prot_G00232 [chloroplast] + 0.0043989 prot_G00284 [chloroplast] + 0.00411388 prot_G00503 [chloroplast] + 0.00354605 prot_G00579 [chloroplast] + 0.0105973 prot_G00800 [chloroplast] + 0.00334461 prot_G00816 [chloroplast] + 0.00747528 prot_G01199 [chloroplast] + 0.0162694 prot_G01576 [chloroplast] + 0.0118793 prot_G01589 [chloroplast] + 0.0033811 prot_G01684 [chloroplast] + 0.0266649 prot_G01698 [chloroplast] + 0.0144323 prot_P56761 [chloroplast] + 0.00342562 prot_P56779 [chloroplast] + 0.00150243 prot_P56781 [chloroplast] + 0.0025454 prot_P56782 [chloroplast] + 0.00239724 prot_P56790 [chloroplast] + 0.00163125 prot_P60129 [chloroplast] + 0.00139477 prot_P61839 [chloroplast] + 0.00161446 prot_P62095 [chloroplast] + 0.00152104 prot_P62100 [chloroplast] + 0.00138054 prot_P62109 [chloroplast] + 0.00172321 prot_P62113 [chloroplast] -> O2, oxygen [chloroplast] + 4 H+, proton [thylakoidLumen] + 2 Plastoquinol-9 [chloroplast]
   Genes: ATTanz_1_CG10300 and ATTanz_1_CG10540 and ATTanz_1_CG10730 and ATTanz_1_CG11570 and ATTanz_1_1G15490 and ATTanz_1_1G42390 and ATTanz_1_1G59910 and ATTanz_1_1G70640 and ATTanz_1_2G14190 and ATTanz_1_2G29960 and ATTanz_1_3G30260 and ATTanz_1_3G46540 and ATTanz_1_4G14150 and AtCg00070 and AtCg00080 and AtCg00220 and AtCg00270 and AtCg00300 and AtCg00550 and AtCg00560 and AtCg00570 and AtCg00580 and AtCg00690 and AtCg00700

3593. photosystem II (PSII_h_EXP_4172), EC 1.10.3.9
   2 H2O, water [chloroplast] + 4 H+, proton [chloroplast] + 4 Photon [chloroplast] + 2 Plastoquinone-9 [chloroplast] + 0.00847227 prot_G00024 [chloroplast] + 0.00585607 prot_G00137 [chloroplast] + 0.00852701 prot_G00232 [chloroplast] + 0.0043989 prot_G00284 [chloroplast] + 0.00411388 prot_G00503 [chloroplast] + 0.00354605 prot_G00579 [chloroplast] + 0.0105973 prot_G00800 [chloroplast] + 0.00334461 prot_G00816 [chloroplast] + 0.00747528 prot_G01199 [chloroplast] + 0.0118793 prot_G01589 [chloroplast] + 0.0170967 prot_G01673 [chloroplast] + 0.0033811 prot_G01740 [chloroplast] + 0.014829 prot_G01779 [chloroplast] + 0.0144323 prot_P56761 [chloroplast] + 0.00342562 prot_P56779 [chloroplast] + 0.00150243 prot_P56781 [chloroplast] + 0.0025454 prot_P56782 [chloroplast] + 0.00239724 prot_P56790 [chloroplast] + 0.00163125 prot_P60129 [chloroplast] + 0.00139477 prot_P61839 [chloroplast] + 0.00161446 prot_P62095 [chloroplast] + 0.00152104 prot_P62100 [chloroplast] + 0.00138054 prot_P62109 [chloroplast] + 0.00172321 prot_P62113 [chloroplast] -> O2, oxygen [chloroplast] + 4 H+, proton [thylakoidLumen] + 2 Plastoquinol-9 [chloroplast]
   Genes: ATTanz_1_CG10300 and ATTanz_1_CG10430 and ATTanz_1_CG11160 and ATTanz_1_CG11250 and ATTanz_1_1G15490 and ATTanz_1_1G42390 and ATTanz_1_1G59910 and ATTanz_1_1G70640 and ATTanz_1_2G14190 and ATTanz_1_2G29960 and ATTanz_1_3G30260 and ATTanz_1_3G46540 and ATTanz_1_4G14150 and AtCg00070 and AtCg00080 and AtCg00220 and AtCg00270 and AtCg00300 and AtCg00550 and AtCg00560 and AtCg00570 and AtCg00580 and AtCg00690 and AtCg00700

3594. photosystem II (PSII_h_EXP_4173), EC 1.10.3.9
   2 H2O, water [chloroplast] + 4 H+, proton [chloroplast] + 4 Photon [chloroplast] + 2 Plastoquinone-9 [chloroplast] + 0.00847227 prot_G00024 [chloroplast] + 0.00585607 prot_G00137 [chloroplast] + 0.00852701 prot_G00232 [chloroplast] + 0.0043989 prot_G00284 [chloroplast] + 0.00411388 prot_G00503 [chloroplast] + 0.00354605 prot_G00579 [chloroplast] + 0.0105973 prot_G00800 [chloroplast] + 0.00334461 prot_G00816 [chloroplast] + 0.00747528 prot_G01199 [chloroplast] + 0.0118793 prot_G01589 [chloroplast] + 0.0033811 prot_G01664 [chloroplast] + 0.0170967 prot_G01717 [chloroplast] + 0.014829 prot_G01779 [chloroplast] + 0.0144323 prot_P56761 [chloroplast] + 0.00342562 prot_P56779 [chloroplast] + 0.00150243 prot_P56781 [chloroplast] + 0.0025454 prot_P56782 [chloroplast] + 0.00239724 prot_P56790 [chloroplast] + 0.00163125 prot_P60129 [chloroplast] + 0.00139477 prot_P61839 [chloroplast] + 0.00161446 prot_P62095 [chloroplast] + 0.00152104 prot_P62100 [chloroplast] + 0.00138054 prot_P62109 [chloroplast] + 0.00172321 prot_P62113 [chloroplast] -> O2, oxygen [chloroplast] + 4 H+, proton [thylakoidLumen] + 2 Plastoquinol-9 [chloroplast]
   Genes: ATTanz_1_CG10300 and ATTanz_1_CG10430 and ATTanz_1_CG11150 and ATTanz_1_CG11260 and ATTanz_1_1G15490 and ATTanz_1_1G42390 and ATTanz_1_1G59910 and ATTanz_1_1G70640 and ATTanz_1_2G14190 and ATTanz_1_2G29960 and ATTanz_1_3G30260 and ATTanz_1_3G46540 and ATTanz_1_4G14150 and AtCg00070 and AtCg00080 and AtCg00220 and AtCg00270 and AtCg00300 and AtCg00550 and AtCg00560 and AtCg00570 and AtCg00580 and AtCg00690 and AtCg00700

3595. photosystem II (PSII_h_EXP_4174), EC 1.10.3.9
   2 H2O, water [chloroplast] + 4 H+, proton [chloroplast] + 4 Photon [chloroplast] + 2 Plastoquinone-9 [chloroplast] + 0.00847227 prot_G00024 [chloroplast] + 0.00585607 prot_G00137 [chloroplast] + 0.00852701 prot_G00232 [chloroplast] + 0.0043989 prot_G00284 [chloroplast] + 0.00411388 prot_G00503 [chloroplast] + 0.00354605 prot_G00579 [chloroplast] + 0.0105973 prot_G00800 [chloroplast] + 0.00334461 prot_G00816 [chloroplast] + 0.00747528 prot_G01199 [chloroplast] + 0.0170967 prot_G01673 [chloroplast] + 0.0266649 prot_G01698 [chloroplast] + 0.0118793 prot_G01706 [chloroplast] + 0.0033811 prot_G01740 [chloroplast] + 0.0144323 prot_P56761 [chloroplast] + 0.00342562 prot_P56779 [chloroplast] + 0.00150243 prot_P56781 [chloroplast] + 0.0025454 prot_P56782 [chloroplast] + 0.00239724 prot_P56790 [chloroplast] + 0.00163125 prot_P60129 [chloroplast] + 0.00139477 prot_P61839 [chloroplast] + 0.00161446 prot_P62095 [chloroplast] + 0.00152104 prot_P62100 [chloroplast] + 0.00138054 prot_P62109 [chloroplast] + 0.00172321 prot_P62113 [chloroplast] -> O2, oxygen [chloroplast] + 4 H+, proton [thylakoidLumen] + 2 Plastoquinol-9 [chloroplast]
   Genes: ATTanz_1_CG10190 and ATTanz_1_CG10540 and ATTanz_1_CG11160 and ATTanz_1_CG11250 and ATTanz_1_1G15490 and ATTanz_1_1G42390 and ATTanz_1_1G59910 and ATTanz_1_1G70640 and ATTanz_1_2G14190 and ATTanz_1_2G29960 and ATTanz_1_3G30260 and ATTanz_1_3G46540 and ATTanz_1_4G14150 and AtCg00070 and AtCg00080 and AtCg00220 and AtCg00270 and AtCg00300 and AtCg00550 and AtCg00560 and AtCg00570 and AtCg00580 and AtCg00690 and AtCg00700

3596. photosystem II (PSII_h_EXP_4175), EC 1.10.3.9
   2 H2O, water [chloroplast] + 4 H+, proton [chloroplast] + 4 Photon [chloroplast] + 2 Plastoquinone-9 [chloroplast] + 0.00847227 prot_G00024 [chloroplast] + 0.00585607 prot_G00137 [chloroplast] + 0.00852701 prot_G00232 [chloroplast] + 0.0043989 prot_G00284 [chloroplast] + 0.00411388 prot_G00503 [chloroplast] + 0.00354605 prot_G00579 [chloroplast] + 0.0105973 prot_G00800 [chloroplast] + 0.00334461 prot_G00816 [chloroplast] + 0.00747528 prot_G01199 [chloroplast] + 0.0033811 prot_G01664 [chloroplast] + 0.0266649 prot_G01698 [chloroplast] + 0.0118793 prot_G01706 [chloroplast] + 0.0170967 prot_G01717 [chloroplast] + 0.0144323 prot_P56761 [chloroplast] + 0.00342562 prot_P56779 [chloroplast] + 0.00150243 prot_P56781 [chloroplast] + 0.0025454 prot_P56782 [chloroplast] + 0.00239724 prot_P56790 [chloroplast] + 0.00163125 prot_P60129 [chloroplast] + 0.00139477 prot_P61839 [chloroplast] + 0.00161446 prot_P62095 [chloroplast] + 0.00152104 prot_P62100 [chloroplast] + 0.00138054 prot_P62109 [chloroplast] + 0.00172321 prot_P62113 [chloroplast] -> O2, oxygen [chloroplast] + 4 H+, proton [thylakoidLumen] + 2 Plastoquinol-9 [chloroplast]
   Genes: ATTanz_1_CG10190 and ATTanz_1_CG10540 and ATTanz_1_CG11150 and ATTanz_1_CG11260 and ATTanz_1_1G15490 and ATTanz_1_1G42390 and ATTanz_1_1G59910 and ATTanz_1_1G70640 and ATTanz_1_2G14190 and ATTanz_1_2G29960 and ATTanz_1_3G30260 and ATTanz_1_3G46540 and ATTanz_1_4G14150 and AtCg00070 and AtCg00080 and AtCg00220 and AtCg00270 and AtCg00300 and AtCg00550 and AtCg00560 and AtCg00570 and AtCg00580 and AtCg00690 and AtCg00700

3597. photosystem II (PSII_h_EXP_4176), EC 1.10.3.9
   2 H2O, water [chloroplast] + 4 H+, proton [chloroplast] + 4 Photon [chloroplast] + 2 Plastoquinone-9 [chloroplast] + 0.00847227 prot_G00024 [chloroplast] + 0.00585607 prot_G00137 [chloroplast] + 0.00852701 prot_G00232 [chloroplast] + 0.0043989 prot_G00284 [chloroplast] + 0.00411388 prot_G00503 [chloroplast] + 0.00354605 prot_G00579 [chloroplast] + 0.0105973 prot_G00800 [chloroplast] + 0.00334461 prot_G00816 [chloroplast] + 0.00747528 prot_G01199 [chloroplast] + 0.0118793 prot_G01575 [chloroplast] + 0.0033811 prot_G01636 [chloroplast] + 0.0266649 prot_G01698 [chloroplast] + 0.0170967 prot_G01731 [chloroplast] + 0.0144323 prot_P56761 [chloroplast] + 0.00342562 prot_P56779 [chloroplast] + 0.00150243 prot_P56781 [chloroplast] + 0.0025454 prot_P56782 [chloroplast] + 0.00239724 prot_P56790 [chloroplast] + 0.00163125 prot_P60129 [chloroplast] + 0.00139477 prot_P61839 [chloroplast] + 0.00161446 prot_P62095 [chloroplast] + 0.00152104 prot_P62100 [chloroplast] + 0.00138054 prot_P62109 [chloroplast] + 0.00172321 prot_P62113 [chloroplast] -> O2, oxygen [chloroplast] + 4 H+, proton [thylakoidLumen] + 2 Plastoquinol-9 [chloroplast]
   Genes: ATTanz_1_CG10110 and ATTanz_1_CG10540 and ATTanz_1_CG11040 and ATTanz_1_CG11450 and ATTanz_1_1G15490 and ATTanz_1_1G42390 and ATTanz_1_1G59910 and ATTanz_1_1G70640 and ATTanz_1_2G14190 and ATTanz_1_2G29960 and ATTanz_1_3G30260 and ATTanz_1_3G46540 and ATTanz_1_4G14150 and AtCg00070 and AtCg00080 and AtCg00220 and AtCg00270 and AtCg00300 and AtCg00550 and AtCg00560 and AtCg00570 and AtCg00580 and AtCg00690 and AtCg00700

3598. photosystem II (PSII_h_EXP_4177), EC 1.10.3.9
   2 H2O, water [chloroplast] + 4 H+, proton [chloroplast] + 4 Photon [chloroplast] + 2 Plastoquinone-9 [chloroplast] + 0.00847227 prot_G00024 [chloroplast] + 0.00585607 prot_G00137 [chloroplast] + 0.00852701 prot_G00232 [chloroplast] + 0.0043989 prot_G00284 [chloroplast] + 0.00411388 prot_G00503 [chloroplast] + 0.00354605 prot_G00579 [chloroplast] + 0.0105973 prot_G00800 [chloroplast] + 0.00334461 prot_G00816 [chloroplast] + 0.00747528 prot_G01199 [chloroplast] + 0.0118793 prot_G01575 [chloroplast] + 0.0170967 prot_G01601 [chloroplast] + 0.0266649 prot_G01698 [chloroplast] + 0.0033811 prot_G01722 [chloroplast] + 0.0144323 prot_P56761 [chloroplast] + 0.00342562 prot_P56779 [chloroplast] + 0.00150243 prot_P56781 [chloroplast] + 0.0025454 prot_P56782 [chloroplast] + 0.00239724 prot_P56790 [chloroplast] + 0.00163125 prot_P60129 [chloroplast] + 0.00139477 prot_P61839 [chloroplast] + 0.00161446 prot_P62095 [chloroplast] + 0.00152104 prot_P62100 [chloroplast] + 0.00138054 prot_P62109 [chloroplast] + 0.00172321 prot_P62113 [chloroplast] -> O2, oxygen [chloroplast] + 4 H+, proton [thylakoidLumen] + 2 Plastoquinol-9 [chloroplast]
   Genes: ATTanz_1_CG10110 and ATTanz_1_CG10540 and ATTanz_1_CG11030 and ATTanz_1_CG11460 and ATTanz_1_1G15490 and ATTanz_1_1G42390 and ATTanz_1_1G59910 and ATTanz_1_1G70640 and ATTanz_1_2G14190 and ATTanz_1_2G29960 and ATTanz_1_3G30260 and ATTanz_1_3G46540 and ATTanz_1_4G14150 and AtCg00070 and AtCg00080 and AtCg00220 and AtCg00270 and AtCg00300 and AtCg00550 and AtCg00560 and AtCg00570 and AtCg00580 and AtCg00690 and AtCg00700